A KEGG organism pathway
Organism: Proteus hauseri (Prokaryotes > Bacteria > Enterobacteria > Proteus)
Projected from a reference pathway through KEGG orthologs, so not all of it need apply to this organism.

Reaction sequence 1:
(1) Sulfate => Adenylyl sulfate. ATP + Sulfate <=> Diphosphate + Adenylyl sulfate (R00529, EC 2.7.7.4). Catalysed by sulfate adenylyltransferase subunit 1: PH4a_03455; sulfate adenylyltransferase subunit 2: PH4a_03460.
(2) Adenylyl sulfate => 3'-Phosphoadenylyl sulfate. ATP + Adenylyl sulfate <=> ADP + 3'-Phosphoadenylyl sulfate (R00509, EC 2.7.1.25). Catalysed by adenylylsulfate kinase: cysC (PH4a_03450).
(3) 3'-Phosphoadenylyl sulfate => Sulfite. Thioredoxin + 3'-Phosphoadenylyl sulfate <=> Thioredoxin disulfide + Sulfite + Adenosine 3',5'-bisphosphate (R02021, EC 1.8.4.8). Catalysed by phosphoadenosine phosphosulfate reductase: PH4a_03470.
(4) Sulfite => Hydrogen sulfide. Hydrogen sulfide + 3 NADP+ + 3 H2O <=> Sulfite + 3 NADPH + 3 H+ (R00858, EC 1.8.1.2). Catalysed by sulfite reductase (NADPH) flavoprotein alpha-component: cysJ (PH4a_03480); sulfite reductase (NADPH) hemoprotein beta-component: PH4a_03475.

Further reactions:
- Hydrogen sulfide => L-Cysteine. O-Acetyl-L-serine + Hydrogen sulfide <=> L-Cysteine + Acetate (R00897, EC 2.5.1.47). Catalysed by cysteine synthase: cysK (PH4a_01335).
- Links Tetrathionate and Thiosulfate. Tetrathionate + 2 e- <=> 2 Thiosulfate (R10150). Catalysed by tetrathionate reductase subunit B: PH4a_00165; tetrathionate reductase subunit C: PH4a_00160.

This pathway is Sulfur cycle - Proteus hauseri.
KEGG pathway phau01320
Class: Pathway map

Sulfur is one of the six most common chemical elements CHNOPS that constitute living organisms. This map shows a biogeochemical cycle of sulfur compounds and how different microorganisms are responsible for chemical transformations under different environments including atmospheric, hydrospheric and lithospheric environments. Details of chemical reactions and responsible enzymes are shown in map00920 for Sulfur metabolism. Here chemical transformations are represented by KEGG modules, including sulfur reduction from elemental sulfur to hydrogen sulfide by sulfur-reducing bacteria and archaea, sulfide oxidation from hydrogen sulfide to elemental sulfur by sulfur-oxidizing phototrophs, sulfur oxidataion from thiosulfate to sulfate by sulfur-oxidizing chemotrophs, dissimilatory sulfate reduction by sulfate-reducing bacteria and archaea, and assimilatory sulfate reduction by both prokaryotes and eukaryotes excluding animals.

Modules complete in this genome:
- Cysteine biosynthesis, serine => cysteine (M00021)
- Assimilatory sulfate reduction, sulfate => H2S (M00176)
